SRR9206123.asm1 (Gibbons-Lab/2021_microbiome_course_data): genome-scale metabolic model of an organism or community that the file does not name
File SRR9206123.asm1.xml.gz in the GitHub repository Gibbons-Lab/2021_microbiome_course_data.
Description: This model was built with CarveMe version 1.5.1

The model has 2009 reactions, 1245 metabolites and 520 genes. Metabolites by compartment: cytosol 823, periplasm 218, extracellular space 204.
The model file names no subsystems; reactions are grouped by the subsystem or pathway that their identifiers have in BiGG, VMH, KEGG or MetaCyc, so a group may be only a fragment of its pathway.

Subsystems (reactions, genes):
- Exchange and demand reactions: 197, 0
- Transport, Inner Membrane: 159, 48
- Transport: 107, 55
- Nucleotide Salvage Pathway: 103, 45
- Glycerophospholipid metabolism: 94, 12
- Alternate Carbon Metabolism: 92, 75
- Cofactor and Prosthetic Group Biosynthesis: 91, 77
- PHAs Metabolism: 72, 3
- Transport, Outer Membrane Porin: 69, 2
- Inorganic Ion Transport and Metabolism: 50, 35
- Nucleotide Metabolism: 46, 18
- Cell Envelope Biosynthesis: 45, 28
- Transport, extracellular: 34, 20
- Amino Acid Metabolism: 30, 20
- Glycolysis / Gluconeogenesis: 29, 36
- Purine and Pyrimidine Biosynthesis: 28, 28
- Reactions with no subsystem: 27, 21
- Arginine and proline metabolism: 26, 21
- Transport, Outer Membrane: 23, 7
- Methionine Metabolism: 23, 12
- Oxidative Phosphorylation: 23, 26
- Histidine metabolism: 21, 15
- Pyruvate metabolism: 20, 24
- Valine, leucine, and isoleucine metabolism: 20, 15
- Tyrosine, Tryptophan, and Phenylalanine Metabolism: 18, 16
- Butanoate metabolism: 17, 12
- Murein Recycling: 17, 9
- Pyrimidine metabolism: 17, 5
- Folate Metabolism: 16, 15
- Transport, solvent extrusion: 16, 7
- Threonine and Lysine Metabolism: 16, 21
- Fatty Acid Metabolism: 16, 6
- Cofactor and Prosthetic Group Metabolism: 16, 19
- Cysteine Metabolism: 15, 15
- Glycine and Serine Metabolism: 14, 15
- Membrane Lipid Metabolism: 13, 9
- Amino acids and related molecules: 13, 12
- Citric Acid Cycle: 12, 12
- Pentose phosphate pathway: 12, 10
- Xenobiotic tolerance: 11, 3
- Nucleotides and nucleic acids: 10, 6
- ATP-driven transport: 10, 4
- Starch and sucrose metabolism: 10, 11
- Alanine and Aspartate Metabolism: 9, 10
- Murein Biosynthesis: 9, 5
- Central Metabolism: 8, 12
- Purine metabolism: 8, 5
- Polyprenyl Metabolism: 8, 4
- Glutamate metabolism: 8, 10
- Metabolite Repair: 8, 1
- Lysine biosynthesis: 7, 6
- Glycine, serine and threonine metabolism: 7, 9
- Fructose and mannose metabolism: 6, 4
- Folate biosynthesis: 6, 3
- NAD Metabolism: 6, 6
- Valine, leucine and isoleucine degradation: 6, 3
- Iron uptake and metabolism: 6, 4
- Lipid Metabolism: 6, 4
- Lipids: 5, 6
- Fatty Acid Degradation: 5, 6
- Nucleotides: 5, 2
- Nitrogen metabolism: 5, 4
- Methylglyoxal Metabolism: 5, 7
- Pyrimidine catabolism: 5, 2
- Fatty acid activation: 5, 5
- Carbohydrates and related molecules: 5, 4
- Anaplerotic Reactions: 5, 5
- Pentose and glucuronate interconversions: 4, 2
- Propanoate metabolism: 4, 2
- Selenoamino acid metabolism: 4, 3
- Transport, ABC system: 4, 5
- Alginate biosynthesis: 4, 2
- Aromatic Compound degradation: 4, 2
- Heavy Metal Tolerance: 4, 2
- Redox Metabolism: 4, 4
- Galactose metabolism: 4, 3
- Fatty acid synthesis: 4, 6
- Terpenoid backbone biosynthesis: 4, 3
- Xylan Metabolism: 4, 2
- Carbohydrate Metabolism: 3, 2
- Amino acid metabolism: Valine, Leucine and Isoleucine biosynthesis: 3, 2
- Riboflavin metabolism: 3, 4
- Energy Production and Conversion: 3, 3
- Purine metabolism (De novo): 3, 4
- Phenylalanine, tyrosine and tryptophan biosynthesis: 3, 2
- Secondary transporters: 3, 3
- Alternate Carbon and Nitrogen source, D Amino acids Metabolism: 3, 1
- Glyoxylate and dicarboxylate metabolism: 3, 4
- One carbon pool by folate: 3, 5
- Stickland Reaction: 3, 2
- Channel-type facilitator: 3, 6
- Cell Wall/Membrane/Envelope Metabolism: 3, 3
- TCA cycle: 3, 5
- Alternate Carbon: 2, 1
- Pantothenate and CoA biosynthesis: 2, 2
- Transport of unknown mechanism: 2, 0
- beta-Alanine metabolism: 2, 3
- Sulfur metabolism: 2, 1
- Nicotinate and nicotinamide metabolism: 2, 1
- ROS Detoxification: 2, 3
- Energy Metabolism: 2, 3
- Glucan Metabolism: 2, 2
- Mannan Metabolism: 2, 1
- Biomass and maintenance functions: 2, 2
- Gluconeogenesis: 2, 1
- Aminosugar metabolism: 2, 3
- Urea cycle and metabolism of amino groups: 1, 0
- PHB byosynthesis: 1, 1
- Aminosugars metabolism: 1, 0
- Alternate Carbon, Butanediol Metabolism: 1, 1
- Amino acid metabolism: Cysteine and Methionine metabolism: 1, 1
- IMP Biosynthesis: 1, 2
- Glycerolipid metabolism: 1, 3
- Ubiquinone Biosynthesis: 1, 1
- Cofactor and Prosthetic Group Biosynthesis, Pantothenate and CoA Biosynthesis: 1, 1
- Urea cycle/amino group metabolism: 1, 1
- Cell Envelope Biosynthesis, Cellulose Metabolism: 1, 1
- Other Amino Acid Metabolism: 1, 2
- Other function: 1, 1
- Membrane bioenergetics: 1, 2
- Cholesterol metabolism: 1, 3
- Putative Transporters: 1, 1
- Glyoxylate Metabolism: 1, 1
- Photorespiration/Glyoxylate Degredation: 1, 1
- Glutathione metabolism: 1, 2
- Teichoic acid biosynthesis: 1, 1
- Sulfite metabolism: 1, 0
- Citrate cycle (TCA cycle): 1, 1
- Fatty acid elongation: 1, 5
- Laminarine Metabolism: 1, 2
- Lysine metabolism: 1, 1
- Cofactor and Prosthetic Group Biosynthesis, Terpenoid backbone biosynthesis: 1, 1
- Inositol phosphate metabolism: 1, 0
- Cofactor biosynthesis: Folate biosynthesis: 1, 2
- Other: 1, 0
- NO3 transport: 1, 0
- Nitrite metabolism: 1, 1
- Ubiquinone and other terpenoid-quinone biosynthesis: 1, 0
- Vitamin B6 metabolism: 1, 0
- Aromatic Compounds Degradation, Phenylacetyl CoA Catabolom: 1, 0
- Vitamins and Cofactor Biosynthesis: 1, 1
- CoA Biosynthesis: 1, 1
- Translation: 1, 1
- PEP-dependent transporter: 1, 1
- Glycogen and sucrose metabolism: 1, 1
- Thiamine metabolism: 1, 0
- Tryptophan metabolism: 1, 2
- Peptidoglycan Metabolism: 1, 1

Biomass reaction Biomass reaction: 0.000223 10-Formyltetrahydrofolate + 0.513689 L-Alanine + 0.000223 S-Adenosyl-L-methionine + 0.295792 L-Arginine + 0.241055 L-Asparagine + 0.241055 L-Aspartate + 54.1248 ATP + 0.005205 Calcium + 0.005205 Chloride + 0.000576 Coenzyme A + 0.0001 Co2+ + 0.133508 CTP + 0.000709 Copper + 0.09158 L-Cysteine + 0.026166 DATP + 0.027017 DCTP + 0.027017 DGTP + 0.026166 DTTP + 0.000223 Flavin adenine dinucleotide oxidized + 0.006715 Fe2+ + 0.007808 Iron (Fe3+) + 0.26316 L-Glutamine + 0.26316 L-Glutamate + 0.612638 Glycine + 0.215096 GTP + 48.6015 H2O + 0.094738 L-Histidine + 0.290529 L-Isoleucine + 0.195193 Potassium + 0.450531 L-Leucine + 0.343161 L-Lysine + 0.153686 L-Methionine + 0.008675 Magnesium + 0.000223 5,10-Methylenetetrahydrofolate + 0.000691 Manganese + 0.0001 Menaquinol 8 + 0.001831 Nicotinamide adenine dinucleotide + 0.000447 Nicotinamide adenine dinucleotide phosphate + 0.185265 L-Phenylalanine + 0.221055 L-Proline + 0.000223 Pyridoxal 5'-phosphate + 0.000223 Riboflavin C17H20N4O6 + 0.215792 L-Serine + 0.004338 Sulfate + 0.000223 5,6,7,8-Tetrahydrofolate + 0.000223 Thiamine diphosphate + 0.253687 L-Threonine + 0.056843 L-Tryptophan + 0.137896 L-Tyrosine + 0.1 Undecaprenyl-diphospho-N-acetylmuramoyl-(N-acetylglucosamine)-L-ala-D-glu-meso-2,6-diaminopimeloyl-D-ala-D-ala + 0.144104 UTP + 0.423162 L-Valine + 0.000341 Zinc => 53.95 ADP + 53.95 H+ + 53.9457 Phosphate + 0.773903 Diphosphate